One subsystem of SRR9206312.asm1 (Gibbons-Lab/2021_microbiome_course_data), a genome-scale metabolic model of an organism or community that the file does not name: 5 reactions and 4 genes.
The model file names no subsystems; reactions are grouped by the subsystem or pathway that their identifiers have in BiGG, VMH, KEGG or MetaCyc, so a group may be only a fragment of its pathway.

1. Dihydrodipicolinate reductase (NADH) reversible, EC 1.3.1.26
   2,3-Dihydrodipicolinate + H+ + NADH => NAD+ + 2,3,4,5-Tetrahydrodipicolinate  (cytosol)
   Genes: k141_56_54
   MetaNetX MNXR134417

2. L-2,3,4,5-tetrahydrodipicolinate N2-acetyltransferase, EC 2.3.1.-, 2.3.1.89
   Acetyl-CoA + H2O + 2,3,4,5-Tetrahydrodipicolinate <=> CoA + N-Acetyl-L-2-amino-6-oxopimelate  (cytosol)
   Genes: k141_58_19
   Rhea 13085, 13086; KEGG R04364; MetaNetX MNXR95864

3. E N-acetyl-L,L-diaminopimelate aminotransferase, EC 2.6.1.-
   L-Glutamate + N-Acetyl-L-2-amino-6-oxopimelate <=> 2-Oxoglutarate + N6-Acetyl-LL-2,6-diaminoheptanedioate  (cytosol)
   Genes: k141_136_12
   Rhea 25315, 25316; KEGG R04467; MetaNetX MNXR95434

4. AACT
   Acetyl-CoA + 2-Oxoglutarate + H2O + 2 H+ <=> CoA + 2 Hydroxybutane 1 2 4 tricarboxylate C7H7O7  (cytosol)
   Genes: k141_27_2

5. HICITD
   Homoisocitrate C7H7O7 + NAD+ <=> 2 Oxoadipate + CO2 + 3 H+ + NADH  (cytosol)
   Genes: k141_27_2

Subsystem: Lysine biosynthesis